Metabolism of xenobiotics by cytochrome P450 in Peptoniphilus duerdenii ATCC BAA-1640
Subsystem of 862517.3 (emmamglass/ProbioticsAndWomensHealth), a genome-scale metabolic model of Peptoniphilus duerdenii ATCC BAA-1640. It holds 19 reactions and 3 genes.
The model file names no subsystems; reactions are grouped by the subsystem or pathway that their identifiers have in BiGG, VMH, KEGG or MetaCyc, so a group may be only a fragment of its pathway.
Gene identifiers with a prefix, such as fcl:A4G17_00545, appear to be sequence matches in KEGG and can belong to other species.

1. glutathione-S-transferase (rxn16246_c), EC 2.5.1.18
   2,3-Epoxyaflatoxin B1 + GSH <=> Aflatoxin B1exo-8,9-epoxide-GSH  (cytosol)
   Genes: fcl:A4G17_00545 or ebh:BSEPE_0592 or niy:FQ775_17165

2. 1,1-Dichloroethylene-Epoxide:Glutathione S-(Chloroepoxyethyl)Transferase [2-(S-Glutathionyl)Acetyl-Chloride-Forming] (rxn04895_c), EC 2.5.1.18
   2,2-Dichlorooxirane + GSH <=> 2-(S-Glutathionyl)acetyl chloride + Cl- + H+  (cytosol)
   Genes: fcl:A4G17_00545 or ebh:BSEPE_0592 or niy:FQ775_17165

3. Trichloroethene:Glutathione S-(1,2-Dichlorovinyl)Transferase (rxn04903_c), EC 2.5.1.18
   TCE + GSH <=> DCVG + H+ + Cl-  (cytosol)
   Genes: fcl:A4G17_00545 or ebh:BSEPE_0592 or niy:FQ775_17165

4. 2-(S-Glutathionyl)Acetyl-Chloride:Glutathione 2-(S-Glutathionyl)Acetyltransferase (rxn07181_c), EC 2.5.1.18
   GSH + 2-(S-Glutathionyl)acetyl chloride <=> 2-(S-Glutathionyl)acetyl glutathione + H+ + Cl-  (cytosol)
   Genes: fcl:A4G17_00545 or ebh:BSEPE_0592 or niy:FQ775_17165

5. Chloroacetyl-Chloride:Glutathione S-Chloroacetyltransferase (rxn04896_c), EC 2.5.1.18
   Chloroacetyl chloride + GSH <=> S-(2-Chloroacetyl)glutathione + H+ + Cl-  (cytosol)
   Genes: fcl:A4G17_00545 or ebh:BSEPE_0592 or niy:FQ775_17165

6. 1-Nitro-5-Hydroxy-6-Glutathionyl-5,6-Dihydronaphthalene Glutathione-Lyase (Epoxide-Forming) (rxn04832_c), EC 2.5.1.18
   1-Nitronaphthalene-5,6-oxide + GSH <=> 1-Nitro-5-hydroxy-6-glutathionyl-5,6-dihydronaphthalene  (cytosol)
   Genes: fcl:A4G17_00545 or ebh:BSEPE_0592 or niy:FQ775_17165

7. 1-Nitro-7-Hydroxy-8-Glutathionyl-7,8-Dihydronaphthalene Glutathione-Lyase (Epoxide-Forming) (rxn04830_c), EC 2.5.1.18
   1-Nitronaphthalene-7,8-oxide + GSH <=> 1-Nitro-7-hydroxy-8-glutathionyl-7,8-dihydronaphthalene  (cytosol)
   Genes: fcl:A4G17_00545 or ebh:BSEPE_0592 or niy:FQ775_17165

8. 2,3-Dihydro-2-S-Glutathionyl-3-Hydroxy Bromobenzene Glutathione-Lyase (Epoxide-Forming) (rxn04873_c), EC 2.5.1.18
   Bromobenzene-2,3-oxide + GSH <=> 2,3-Dihydro-2-S-glutathionyl-3-hydroxy bromobenzene  (cytosol)
   Genes: fcl:A4G17_00545 or ebh:BSEPE_0592 or niy:FQ775_17165

9. 7,8-dihydro-7-hydroxy-8-S-glutathionyl-benzo[a]pyrene hydrolase (rxn15652_c), EC 2.5.1.18
   Benzo[a]pyrene-cis-7,8-dihydrodiol + GSH <=> 7,8-Dihydro-7-hydroxy-8-S-glutathionyl-benzo[a]pyrene + H2O  (cytosol)
   Genes: fcl:A4G17_00545 or ebh:BSEPE_0592 or niy:FQ775_17165

10. (1S)-Hydroxy-(2S)-Glutathionyl-1,2-Dihydronaphthalene Glutathione-Lyase (Epoxide-Forming) (rxn04811_c), EC 2.5.1.18
   (1S,2R)-Naphthalene epoxide + GSH <=> (1S)-Hydroxy-(2S)-glutathionyl-1,2-dihydronaphthalene  (cytosol)
   Genes: fcl:A4G17_00545 or ebh:BSEPE_0592 or niy:FQ775_17165

11. S-(2,2-Dichloro-1-Hydroxy)Ethyl-Glutathione 2,2-Dichloroacetaldehyde-Lyase (Glutathione-Forming) (rxn04894_c), EC 2.5.1.18
   2,2-Dichloroacetaldehyde + GSH <=> S-(2,2-Dichloro-1-hydroxy)ethyl glutathione  (cytosol)
   Genes: fcl:A4G17_00545 or ebh:BSEPE_0592 or niy:FQ775_17165

12. 4,5-Dihydro-4-Hydroxy-5-S-Glutathionyl-Benzo[A]Pyrene Glutathione-Lyase (Epoxide-Forming) (rxn04886_c), EC 2.5.1.18
   Benzo[a]pyrene-4,5-oxide + GSH <=> 4,5-Dihydro-4-hydroxy-5-S-glutathionyl-benzo[a]pyrene  (cytosol)
   Genes: fcl:A4G17_00545 or ebh:BSEPE_0592 or niy:FQ775_17165

13. 2-Bromoacetaldehyde:Glutathione S-(Formylmethyl)Transferase (rxn31883_c), EC 2.5.1.18
   2-Bromoacetaldehyde + GSH <=> HBr + S-(Formylmethyl)glutathione + H+  (cytosol)
   Genes: fcl:A4G17_00545 or ebh:BSEPE_0592 or niy:FQ775_17165

14. 1,2-Dibromoethane:Glutathione Ethylenetransferase (rxn32152_c), EC 2.5.1.18
   1,2-Dibromoethane + GSH <=> Glutathione episulfonium ion + H+ + 2 HBr  (cytosol)
   Genes: fcl:A4G17_00545 or ebh:BSEPE_0592 or niy:FQ775_17165

15. (1R)-Glutathionyl-(2R)-Hydroxy-1,2-Dihydronaphthalene Glutathione-Lyase (Epoxide-Forming) (rxn04810_c), EC 2.5.1.18
   GSH + (1S,2R)-Naphthalene epoxide <=> (1R)-Glutathionyl-(2R)-hydroxy-1,2-dihydronaphthalene  (cytosol)
   Genes: fcl:A4G17_00545 or ebh:BSEPE_0592 or niy:FQ775_17165

16. 3,4-Dihydro-3-Hydroxy-4-S-Glutathionyl Bromobenzene Glutathione-Lyase (Epoxide-Forming) (rxn04872_c), EC 2.5.1.18
   Bromobenzene-3,4-oxide + GSH <=> 3,4-Dihydro-3-hydroxy-4-S-glutathionyl bromobenzene  (cytosol)
   Genes: fcl:A4G17_00545 or ebh:BSEPE_0592 or niy:FQ775_17165

17. 1-Nitro-5-Glutathionyl-6-Hydroxy-5,6-Dihydronaphthalene Glutathione-Lyase (Epoxide-Forming) (rxn04833_c), EC 2.5.1.18
   GSH + 1-Nitronaphthalene-5,6-oxide <=> 1-Nitro-5-glutathionyl-6-hydroxy-5,6-dihydronaphthalene  (cytosol)
   Genes: fcl:A4G17_00545 or ebh:BSEPE_0592 or niy:FQ775_17165

18. (1R)-Hydroxy-(2R)-Glutathionyl-1,2-Dihydronaphthalene Glutathione-Lyase (Epoxide-Forming) (rxn04809_c), EC 2.5.1.18
   (1R,2S)-Naphthalene epoxide + GSH <=> (1R)-Hydroxy-(2R)-glutathionyl-1,2-dihydronaphthalene  (cytosol)
   Genes: fcl:A4G17_00545 or ebh:BSEPE_0592 or niy:FQ775_17165

19. 1-Nitro-7-Glutathionyl-8-Hydroxy-7,8-Dihydronaphthalene Glutathione-Lyase (Epoxide-Forming) (rxn04831_c), EC 2.5.1.18
   GSH + 1-Nitronaphthalene-7,8-oxide <=> 1-Nitro-7-glutathionyl-8-hydroxy-7,8-dihydronaphthalene  (cytosol)
   Genes: fcl:A4G17_00545 or ebh:BSEPE_0592 or niy:FQ775_17165

Genes: fcl:A4G17_00545, ebh:BSEPE_0592, niy:FQ775_17165